TBhypo3219Balanced (celawson87/reverseEcology): Inorganic Sulfur Assimilation|Cysteine Biosynthesis
Organism: an organism or community that the file does not name
4 reactions and 4 genes.

1. Sulfate-ABC transport (rxn05153), EC 3.6.3.25
   ATP [cytoplasm] + H2O [cytoplasm] + Sulfate [extracellular] => ADP [cytoplasm] + H+ [cytoplasm] + Phosphate [cytoplasm] + Sulfate [cytoplasm]
   Genes: kb|g.234901.CDS.1226 and kb|g.234901.CDS.1224 and unknown gene and kb|g.234901.CDS.1225

2. Thiosulfate-ABC transport (rxn05176), EC 3.6.3.25, 7.3.2.d
   ATP [cytoplasm] + H2O [cytoplasm] + H2S2O3 [extracellular] => ADP [cytoplasm] + H+ [cytoplasm] + H2S2O3 [cytoplasm] + Phosphate [cytoplasm]
   Genes: kb|g.234901.CDS.1224

3. adenosine 3',5'-bisphosphate,sulfite:oxidized-thioredoxin oxidoreductase (rxn05239), EC 1.8.4.8
   trdrd + 3-phosphoadenylylsulfate => trdox + Sulfite + Adenosine 3-5-bisphosphate  (cytoplasm)
   Genes: kb|g.234901.CDS.785 and kb|g.234901.CDS.785

4. APSPTi (rxn05256), EC 1.8.4.10
   trdrd + APS => trdox + Sulfite + AMP  (cytoplasm)
   Genes: kb|g.234901.CDS.785 and kb|g.234901.CDS.785